Leukotriene metabolism in Homo sapiens (part 10 of 12)
Subsystem of ecModel_batch (SysBioChalmers/EnzymeConstrained_humanModels), a genome-scale metabolic model of Homo sapiens. It holds 2170 reactions and 201 genes.

1697. (reversible) (No2) (HMR_1151_REVNo2)
   2.2694e-06 prot_P10635 [extracellular] + pmet_HMR_1151_REV [endoplasmic reticulum] => 5-oxo-6-trans-LTB4 [endoplasmic reticulum] + H+ [endoplasmic reticulum] + NADPH [endoplasmic reticulum]
   Genes: CYP2D6

1698. (reversible) (No3) (HMR_1151_REVNo3)
   2.2694e-06 prot_P20815 [extracellular] + pmet_HMR_1151_REV [endoplasmic reticulum] => 5-oxo-6-trans-LTB4 [endoplasmic reticulum] + H+ [endoplasmic reticulum] + NADPH [endoplasmic reticulum]
   Genes: CYP3A5

1699. (reversible) (No4) (HMR_1151_REVNo4)
   2.2694e-06 prot_P33260 [extracellular] + pmet_HMR_1151_REV [endoplasmic reticulum] => 5-oxo-6-trans-LTB4 [endoplasmic reticulum] + H+ [endoplasmic reticulum] + NADPH [endoplasmic reticulum]
   Genes: CYP2C18

1700. (reversible) (No5) (HMR_1151_REVNo5)
   6.5669e-06 prot_P05181 [extracellular] + pmet_HMR_1151_REV [endoplasmic reticulum] => 5-oxo-6-trans-LTB4 [endoplasmic reticulum] + H+ [endoplasmic reticulum] + NADPH [endoplasmic reticulum]
   Genes: CYP2E1

1701. (reversible) (No6) (HMR_1151_REVNo6)
   2.2694e-06 prot_P51589 [extracellular] + pmet_HMR_1151_REV [endoplasmic reticulum] => 5-oxo-6-trans-LTB4 [endoplasmic reticulum] + H+ [endoplasmic reticulum] + NADPH [endoplasmic reticulum]
   Genes: CYP2J2

1702. (reversible) (No7) (HMR_1151_REVNo7)
   5.3163e-06 prot_P11511 [extracellular] + pmet_HMR_1151_REV [endoplasmic reticulum] => 5-oxo-6-trans-LTB4 [endoplasmic reticulum] + H+ [endoplasmic reticulum] + NADPH [endoplasmic reticulum]
   Genes: CYP19A1

1703. (reversible) (No8) (HMR_1151_REVNo8)
   2.2694e-06 prot_Q16678 [extracellular] + pmet_HMR_1151_REV [endoplasmic reticulum] => 5-oxo-6-trans-LTB4 [endoplasmic reticulum] + H+ [endoplasmic reticulum] + NADPH [endoplasmic reticulum]
   Genes: CYP1B1

1704. (reversible) (No9) (HMR_1151_REVNo9)
   6.5669e-06 prot_P11712 [extracellular] + pmet_HMR_1151_REV [endoplasmic reticulum] => 5-oxo-6-trans-LTB4 [endoplasmic reticulum] + H+ [endoplasmic reticulum] + NADPH [endoplasmic reticulum]
   Genes: CYP2C9

1705. (reversible) (No10) (HMR_1151_REVNo10)
   2.2694e-06 prot_P10632 [extracellular] + pmet_HMR_1151_REV [endoplasmic reticulum] => 5-oxo-6-trans-LTB4 [endoplasmic reticulum] + H+ [endoplasmic reticulum] + NADPH [endoplasmic reticulum]
   Genes: CYP2C8

1706. (reversible) (No11) (HMR_1151_REVNo11)
   2.2694e-06 prot_P04798 [extracellular] + pmet_HMR_1151_REV [endoplasmic reticulum] => 5-oxo-6-trans-LTB4 [endoplasmic reticulum] + H+ [endoplasmic reticulum] + NADPH [endoplasmic reticulum]
   Genes: CYP1A1

1707. (reversible) (No12) (HMR_1151_REVNo12)
   2.2694e-06 prot_P05177 [extracellular] + pmet_HMR_1151_REV [endoplasmic reticulum] => 5-oxo-6-trans-LTB4 [endoplasmic reticulum] + H+ [endoplasmic reticulum] + NADPH [endoplasmic reticulum]
   Genes: CYP1A2

1708. (reversible) (No13) (HMR_1151_REVNo13)
   2.2694e-06 prot_P13584 [extracellular] + pmet_HMR_1151_REV [endoplasmic reticulum] => 5-oxo-6-trans-LTB4 [endoplasmic reticulum] + H+ [endoplasmic reticulum] + NADPH [endoplasmic reticulum]
   Genes: CYP4B1

1709. (reversible) (No14) (HMR_1151_REVNo14)
   2.2694e-06 prot_Q7Z449 [extracellular] + pmet_HMR_1151_REV [endoplasmic reticulum] => 5-oxo-6-trans-LTB4 [endoplasmic reticulum] + H+ [endoplasmic reticulum] + NADPH [endoplasmic reticulum]
   Genes: CYP2U1

1710. (reversible) (No15) (HMR_1151_REVNo15)
   6.5669e-06 prot_P08684 [extracellular] + pmet_HMR_1151_REV [endoplasmic reticulum] => 5-oxo-6-trans-LTB4 [endoplasmic reticulum] + H+ [endoplasmic reticulum] + NADPH [endoplasmic reticulum]
   Genes: CYP3A4

1711. (reversible) (No16) (HMR_1151_REVNo16)
   2.2694e-06 prot_P24462 [extracellular] + pmet_HMR_1151_REV [endoplasmic reticulum] => 5-oxo-6-trans-LTB4 [endoplasmic reticulum] + H+ [endoplasmic reticulum] + NADPH [endoplasmic reticulum]
   Genes: CYP3A7

1712. (reversible) (No17) (HMR_1151_REVNo17)
   2.2694e-06 prot_Q96SQ9 [extracellular] + pmet_HMR_1151_REV [endoplasmic reticulum] => 5-oxo-6-trans-LTB4 [endoplasmic reticulum] + H+ [endoplasmic reticulum] + NADPH [endoplasmic reticulum]
   Genes: CYP2S1

1713. (reversible) (No18) (HMR_1151_REVNo18)
   6.5669e-06 prot_Q9HBI6 [extracellular] + pmet_HMR_1151_REV [endoplasmic reticulum] => 5-oxo-6-trans-LTB4 [endoplasmic reticulum] + H+ [endoplasmic reticulum] + NADPH [endoplasmic reticulum]
   Genes: CYP4F11

1714. (reversible) (No19) (HMR_1151_REVNo19)
   2.2694e-06 prot_Q86W10 [extracellular] + pmet_HMR_1151_REV [endoplasmic reticulum] => 5-oxo-6-trans-LTB4 [endoplasmic reticulum] + H+ [endoplasmic reticulum] + NADPH [endoplasmic reticulum]
   Genes: CYP4Z1

1715. (reversible) (No20) (HMR_1151_REVNo20)
   2.2694e-06 prot_Q9HCS2 [extracellular] + pmet_HMR_1151_REV [endoplasmic reticulum] => 5-oxo-6-trans-LTB4 [endoplasmic reticulum] + H+ [endoplasmic reticulum] + NADPH [endoplasmic reticulum]
   Genes: CYP4F12

1716. (reversible) (No21) (HMR_1151_REVNo21)
   2.2694e-06 prot_Q8N118 [extracellular] + pmet_HMR_1151_REV [endoplasmic reticulum] => 5-oxo-6-trans-LTB4 [endoplasmic reticulum] + H+ [endoplasmic reticulum] + NADPH [endoplasmic reticulum]
   Genes: CYP4X1

1717. (reversible) (No22) (HMR_1151_REVNo22)
   2.2694e-06 prot_P98187 [extracellular] + pmet_HMR_1151_REV [endoplasmic reticulum] => 5-oxo-6-trans-LTB4 [endoplasmic reticulum] + H+ [endoplasmic reticulum] + NADPH [endoplasmic reticulum]
   Genes: CYP4F8

1718. (reversible) (No23) (HMR_1151_REVNo23)
   6.5669e-06 prot_P20813 [extracellular] + pmet_HMR_1151_REV [endoplasmic reticulum] => 5-oxo-6-trans-LTB4 [endoplasmic reticulum] + H+ [endoplasmic reticulum] + NADPH [endoplasmic reticulum]
   Genes: CYP2B6

1719. (reversible) (No24) (HMR_1151_REVNo24)
   2.2694e-06 prot_P24903 [extracellular] + pmet_HMR_1151_REV [endoplasmic reticulum] => 5-oxo-6-trans-LTB4 [endoplasmic reticulum] + H+ [endoplasmic reticulum] + NADPH [endoplasmic reticulum]
   Genes: CYP2F1

1720. (reversible) (No25) (HMR_1151_REVNo25)
   2.2694e-06 prot_Q16696 [extracellular] + pmet_HMR_1151_REV [endoplasmic reticulum] => 5-oxo-6-trans-LTB4 [endoplasmic reticulum] + H+ [endoplasmic reticulum] + NADPH [endoplasmic reticulum]
   Genes: CYP2A13

1721. (reversible) (No26) (HMR_1151_REVNo26)
   2.2694e-06 prot_P20853 [extracellular] + pmet_HMR_1151_REV [endoplasmic reticulum] => 5-oxo-6-trans-LTB4 [endoplasmic reticulum] + H+ [endoplasmic reticulum] + NADPH [endoplasmic reticulum]
   Genes: CYP2A7

1722. (reversible) (No27) (HMR_1151_REVNo27)
   6.5669e-06 prot_P11509 [extracellular] + pmet_HMR_1151_REV [endoplasmic reticulum] => 5-oxo-6-trans-LTB4 [endoplasmic reticulum] + H+ [endoplasmic reticulum] + NADPH [endoplasmic reticulum]
   Genes: CYP2A6

1723. (reversible) (arm) (arm_HMR_1159_REV)
   6,7-dihydro-5-oxo-LTB4 + ATP + CoA => pmet_HMR_1159_REV  (endoplasmic reticulum)
   Genes: ACSL4 or ACSBG1 or ACSL3 or ACSBG2 or SLC27A2 or ACSL1 or ACSL6 or ACSL5 or MEIKIN

1724. (reversible) (No1) (HMR_1159_REVNo1)
   0.0095785 prot_O60488 [extracellular] + pmet_HMR_1159_REV [endoplasmic reticulum] => 5-oxo-12(R)-hydroxy-eicosa-(8E,10E,14Z)-trienoyl-CoA [endoplasmic reticulum] + AMP [endoplasmic reticulum] + PPi [endoplasmic reticulum]
   Genes: ACSL4

1725. (arm) (arm_HMR_1159)
   5-oxo-12(R)-hydroxy-eicosa-(8E,10E,14Z)-trienoyl-CoA + AMP + PPi => pmet_HMR_1159  (endoplasmic reticulum)
   Genes: ACSL4 or ACSBG1 or ACSL3 or ACSBG2 or SLC27A2 or ACSL1 or ACSL6 or ACSL5 or MEIKIN

1726. (No1) (HMR_1159No1)
   0.00023148 prot_O60488 [extracellular] + pmet_HMR_1159 [endoplasmic reticulum] => 6,7-dihydro-5-oxo-LTB4 [endoplasmic reticulum] + ATP [endoplasmic reticulum] + CoA [endoplasmic reticulum]
   Genes: ACSL4

1727. (No2) (HMR_1159No2)
   0.00023148 prot_Q96GR2 [extracellular] + pmet_HMR_1159 [endoplasmic reticulum] => 6,7-dihydro-5-oxo-LTB4 [endoplasmic reticulum] + ATP [endoplasmic reticulum] + CoA [endoplasmic reticulum]
   Genes: ACSBG1

1728. (No3) (HMR_1159No3)
   0.00023148 prot_O95573 [extracellular] + pmet_HMR_1159 [endoplasmic reticulum] => 6,7-dihydro-5-oxo-LTB4 [endoplasmic reticulum] + ATP [endoplasmic reticulum] + CoA [endoplasmic reticulum]
   Genes: ACSL3

1729. (No4) (HMR_1159No4)
   0.00023148 prot_Q5FVE4 [extracellular] + pmet_HMR_1159 [endoplasmic reticulum] => 6,7-dihydro-5-oxo-LTB4 [endoplasmic reticulum] + ATP [endoplasmic reticulum] + CoA [endoplasmic reticulum]
   Genes: ACSBG2

1730. (No5) (HMR_1159No5)
   0.00023148 prot_O14975 [extracellular] + pmet_HMR_1159 [endoplasmic reticulum] => 6,7-dihydro-5-oxo-LTB4 [endoplasmic reticulum] + ATP [endoplasmic reticulum] + CoA [endoplasmic reticulum]
   Genes: SLC27A2

1731. (No6) (HMR_1159No6)
   0.00023148 prot_P33121 [extracellular] + pmet_HMR_1159 [endoplasmic reticulum] => 6,7-dihydro-5-oxo-LTB4 [endoplasmic reticulum] + ATP [endoplasmic reticulum] + CoA [endoplasmic reticulum]
   Genes: ACSL1

1732. (No7) (HMR_1159No7)
   0.00023148 prot_Q9UKU0 [extracellular] + pmet_HMR_1159 [endoplasmic reticulum] => 6,7-dihydro-5-oxo-LTB4 [endoplasmic reticulum] + ATP [endoplasmic reticulum] + CoA [endoplasmic reticulum]
   Genes: ACSL6

1733. (No8) (HMR_1159No8)
   0.00023148 prot_Q9ULC5 [extracellular] + pmet_HMR_1159 [endoplasmic reticulum] => 6,7-dihydro-5-oxo-LTB4 [endoplasmic reticulum] + ATP [endoplasmic reticulum] + CoA [endoplasmic reticulum]
   Genes: ACSL5

1734. (No9) (HMR_1159No9)
   0.00023148 prot_A0A087WXM9 [extracellular] + pmet_HMR_1159 [endoplasmic reticulum] => 6,7-dihydro-5-oxo-LTB4 [endoplasmic reticulum] + ATP [endoplasmic reticulum] + CoA [endoplasmic reticulum]
   Genes: MEIKIN

1735. (reversible) (No2) (HMR_1159_REVNo2)
   0.0095785 prot_Q96GR2 [extracellular] + pmet_HMR_1159_REV [endoplasmic reticulum] => 5-oxo-12(R)-hydroxy-eicosa-(8E,10E,14Z)-trienoyl-CoA [endoplasmic reticulum] + AMP [endoplasmic reticulum] + PPi [endoplasmic reticulum]
   Genes: ACSBG1

1736. (reversible) (No3) (HMR_1159_REVNo3)
   0.0095785 prot_O95573 [extracellular] + pmet_HMR_1159_REV [endoplasmic reticulum] => 5-oxo-12(R)-hydroxy-eicosa-(8E,10E,14Z)-trienoyl-CoA [endoplasmic reticulum] + AMP [endoplasmic reticulum] + PPi [endoplasmic reticulum]
   Genes: ACSL3

1737. (reversible) (No4) (HMR_1159_REVNo4)
   0.0095785 prot_Q5FVE4 [extracellular] + pmet_HMR_1159_REV [endoplasmic reticulum] => 5-oxo-12(R)-hydroxy-eicosa-(8E,10E,14Z)-trienoyl-CoA [endoplasmic reticulum] + AMP [endoplasmic reticulum] + PPi [endoplasmic reticulum]
   Genes: ACSBG2

1738. (reversible) (No5) (HMR_1159_REVNo5)
   0.0095785 prot_O14975 [extracellular] + pmet_HMR_1159_REV [endoplasmic reticulum] => 5-oxo-12(R)-hydroxy-eicosa-(8E,10E,14Z)-trienoyl-CoA [endoplasmic reticulum] + AMP [endoplasmic reticulum] + PPi [endoplasmic reticulum]
   Genes: SLC27A2

1739. (reversible) (No6) (HMR_1159_REVNo6)
   0.0095785 prot_P33121 [extracellular] + pmet_HMR_1159_REV [endoplasmic reticulum] => 5-oxo-12(R)-hydroxy-eicosa-(8E,10E,14Z)-trienoyl-CoA [endoplasmic reticulum] + AMP [endoplasmic reticulum] + PPi [endoplasmic reticulum]
   Genes: ACSL1

1740. (reversible) (No7) (HMR_1159_REVNo7)
   0.0095785 prot_Q9UKU0 [extracellular] + pmet_HMR_1159_REV [endoplasmic reticulum] => 5-oxo-12(R)-hydroxy-eicosa-(8E,10E,14Z)-trienoyl-CoA [endoplasmic reticulum] + AMP [endoplasmic reticulum] + PPi [endoplasmic reticulum]
   Genes: ACSL6

1741. (reversible) (No8) (HMR_1159_REVNo8)
   0.0095785 prot_Q9ULC5 [extracellular] + pmet_HMR_1159_REV [endoplasmic reticulum] => 5-oxo-12(R)-hydroxy-eicosa-(8E,10E,14Z)-trienoyl-CoA [endoplasmic reticulum] + AMP [endoplasmic reticulum] + PPi [endoplasmic reticulum]
   Genes: ACSL5

1742. (reversible) (No9) (HMR_1159_REVNo9)
   0.0095785 prot_A0A087WXM9 [extracellular] + pmet_HMR_1159_REV [endoplasmic reticulum] => 5-oxo-12(R)-hydroxy-eicosa-(8E,10E,14Z)-trienoyl-CoA [endoplasmic reticulum] + AMP [endoplasmic reticulum] + PPi [endoplasmic reticulum]
   Genes: MEIKIN

1743. (reversible) (No2) (HMR_1155_REVNo2)
   2.2694e-06 prot_P10635 [extracellular] + pmet_HMR_1155_REV [endoplasmic reticulum] => 6,7-dihydro-5-oxo-LTB4 [endoplasmic reticulum] + H+ [endoplasmic reticulum] + NADPH [endoplasmic reticulum]
   Genes: CYP2D6

1744. (reversible) (No3) (HMR_1155_REVNo3)
   2.2694e-06 prot_P20815 [extracellular] + pmet_HMR_1155_REV [endoplasmic reticulum] => 6,7-dihydro-5-oxo-LTB4 [endoplasmic reticulum] + H+ [endoplasmic reticulum] + NADPH [endoplasmic reticulum]
   Genes: CYP3A5

1745. (reversible) (No4) (HMR_1155_REVNo4)
   2.2694e-06 prot_P33260 [extracellular] + pmet_HMR_1155_REV [endoplasmic reticulum] => 6,7-dihydro-5-oxo-LTB4 [endoplasmic reticulum] + H+ [endoplasmic reticulum] + NADPH [endoplasmic reticulum]
   Genes: CYP2C18

1746. (reversible) (No5) (HMR_1155_REVNo5)
   6.5669e-06 prot_P05181 [extracellular] + pmet_HMR_1155_REV [endoplasmic reticulum] => 6,7-dihydro-5-oxo-LTB4 [endoplasmic reticulum] + H+ [endoplasmic reticulum] + NADPH [endoplasmic reticulum]
   Genes: CYP2E1

1747. (reversible) (No6) (HMR_1155_REVNo6)
   2.2694e-06 prot_P51589 [extracellular] + pmet_HMR_1155_REV [endoplasmic reticulum] => 6,7-dihydro-5-oxo-LTB4 [endoplasmic reticulum] + H+ [endoplasmic reticulum] + NADPH [endoplasmic reticulum]
   Genes: CYP2J2

1748. (reversible) (No7) (HMR_1155_REVNo7)
   5.3163e-06 prot_P11511 [extracellular] + pmet_HMR_1155_REV [endoplasmic reticulum] => 6,7-dihydro-5-oxo-LTB4 [endoplasmic reticulum] + H+ [endoplasmic reticulum] + NADPH [endoplasmic reticulum]
   Genes: CYP19A1

1749. (reversible) (No8) (HMR_1155_REVNo8)
   2.2694e-06 prot_Q16678 [extracellular] + pmet_HMR_1155_REV [endoplasmic reticulum] => 6,7-dihydro-5-oxo-LTB4 [endoplasmic reticulum] + H+ [endoplasmic reticulum] + NADPH [endoplasmic reticulum]
   Genes: CYP1B1

1750. (reversible) (No9) (HMR_1155_REVNo9)
   6.5669e-06 prot_P11712 [extracellular] + pmet_HMR_1155_REV [endoplasmic reticulum] => 6,7-dihydro-5-oxo-LTB4 [endoplasmic reticulum] + H+ [endoplasmic reticulum] + NADPH [endoplasmic reticulum]
   Genes: CYP2C9

1751. (reversible) (No10) (HMR_1155_REVNo10)
   2.2694e-06 prot_P10632 [extracellular] + pmet_HMR_1155_REV [endoplasmic reticulum] => 6,7-dihydro-5-oxo-LTB4 [endoplasmic reticulum] + H+ [endoplasmic reticulum] + NADPH [endoplasmic reticulum]
   Genes: CYP2C8

1752. (reversible) (No11) (HMR_1155_REVNo11)
   2.2694e-06 prot_P04798 [extracellular] + pmet_HMR_1155_REV [endoplasmic reticulum] => 6,7-dihydro-5-oxo-LTB4 [endoplasmic reticulum] + H+ [endoplasmic reticulum] + NADPH [endoplasmic reticulum]
   Genes: CYP1A1

1753. (reversible) (No12) (HMR_1155_REVNo12)
   2.2694e-06 prot_P05177 [extracellular] + pmet_HMR_1155_REV [endoplasmic reticulum] => 6,7-dihydro-5-oxo-LTB4 [endoplasmic reticulum] + H+ [endoplasmic reticulum] + NADPH [endoplasmic reticulum]
   Genes: CYP1A2

1754. (reversible) (No13) (HMR_1155_REVNo13)
   2.2694e-06 prot_P13584 [extracellular] + pmet_HMR_1155_REV [endoplasmic reticulum] => 6,7-dihydro-5-oxo-LTB4 [endoplasmic reticulum] + H+ [endoplasmic reticulum] + NADPH [endoplasmic reticulum]
   Genes: CYP4B1

1755. (reversible) (No14) (HMR_1155_REVNo14)
   2.2694e-06 prot_Q7Z449 [extracellular] + pmet_HMR_1155_REV [endoplasmic reticulum] => 6,7-dihydro-5-oxo-LTB4 [endoplasmic reticulum] + H+ [endoplasmic reticulum] + NADPH [endoplasmic reticulum]
   Genes: CYP2U1

1756. (reversible) (No15) (HMR_1155_REVNo15)
   6.5669e-06 prot_P08684 [extracellular] + pmet_HMR_1155_REV [endoplasmic reticulum] => 6,7-dihydro-5-oxo-LTB4 [endoplasmic reticulum] + H+ [endoplasmic reticulum] + NADPH [endoplasmic reticulum]
   Genes: CYP3A4

1757. (reversible) (No16) (HMR_1155_REVNo16)
   2.2694e-06 prot_P24462 [extracellular] + pmet_HMR_1155_REV [endoplasmic reticulum] => 6,7-dihydro-5-oxo-LTB4 [endoplasmic reticulum] + H+ [endoplasmic reticulum] + NADPH [endoplasmic reticulum]
   Genes: CYP3A7

1758. (reversible) (No17) (HMR_1155_REVNo17)
   6.5669e-06 prot_P33261 [extracellular] + pmet_HMR_1155_REV [endoplasmic reticulum] => 6,7-dihydro-5-oxo-LTB4 [endoplasmic reticulum] + H+ [endoplasmic reticulum] + NADPH [endoplasmic reticulum]
   Genes: CYP2C19

1759. (reversible) (No18) (HMR_1155_REVNo18)
   2.2694e-06 prot_Q96SQ9 [extracellular] + pmet_HMR_1155_REV [endoplasmic reticulum] => 6,7-dihydro-5-oxo-LTB4 [endoplasmic reticulum] + H+ [endoplasmic reticulum] + NADPH [endoplasmic reticulum]
   Genes: CYP2S1

1760. (reversible) (No19) (HMR_1155_REVNo19)
   6.5669e-06 prot_Q9HBI6 [extracellular] + pmet_HMR_1155_REV [endoplasmic reticulum] => 6,7-dihydro-5-oxo-LTB4 [endoplasmic reticulum] + H+ [endoplasmic reticulum] + NADPH [endoplasmic reticulum]
   Genes: CYP4F11

1761. (reversible) (No20) (HMR_1155_REVNo20)
   2.2694e-06 prot_Q86W10 [extracellular] + pmet_HMR_1155_REV [endoplasmic reticulum] => 6,7-dihydro-5-oxo-LTB4 [endoplasmic reticulum] + H+ [endoplasmic reticulum] + NADPH [endoplasmic reticulum]
   Genes: CYP4Z1

1762. (reversible) (No21) (HMR_1155_REVNo21)
   2.2694e-06 prot_Q9HCS2 [extracellular] + pmet_HMR_1155_REV [endoplasmic reticulum] => 6,7-dihydro-5-oxo-LTB4 [endoplasmic reticulum] + H+ [endoplasmic reticulum] + NADPH [endoplasmic reticulum]
   Genes: CYP4F12

1763. (reversible) (No22) (HMR_1155_REVNo22)
   2.2694e-06 prot_Q8N118 [extracellular] + pmet_HMR_1155_REV [endoplasmic reticulum] => 6,7-dihydro-5-oxo-LTB4 [endoplasmic reticulum] + H+ [endoplasmic reticulum] + NADPH [endoplasmic reticulum]
   Genes: CYP4X1

1764. (reversible) (No23) (HMR_1155_REVNo23)
   2.2694e-06 prot_P98187 [extracellular] + pmet_HMR_1155_REV [endoplasmic reticulum] => 6,7-dihydro-5-oxo-LTB4 [endoplasmic reticulum] + H+ [endoplasmic reticulum] + NADPH [endoplasmic reticulum]
   Genes: CYP4F8

1765. (reversible) (No24) (HMR_1155_REVNo24)
   6.5669e-06 prot_P20813 [extracellular] + pmet_HMR_1155_REV [endoplasmic reticulum] => 6,7-dihydro-5-oxo-LTB4 [endoplasmic reticulum] + H+ [endoplasmic reticulum] + NADPH [endoplasmic reticulum]
   Genes: CYP2B6

1766. (reversible) (No25) (HMR_1155_REVNo25)
   2.2694e-06 prot_P24903 [extracellular] + pmet_HMR_1155_REV [endoplasmic reticulum] => 6,7-dihydro-5-oxo-LTB4 [endoplasmic reticulum] + H+ [endoplasmic reticulum] + NADPH [endoplasmic reticulum]
   Genes: CYP2F1

1767. (reversible) (No26) (HMR_1155_REVNo26)
   2.2694e-06 prot_Q16696 [extracellular] + pmet_HMR_1155_REV [endoplasmic reticulum] => 6,7-dihydro-5-oxo-LTB4 [endoplasmic reticulum] + H+ [endoplasmic reticulum] + NADPH [endoplasmic reticulum]
   Genes: CYP2A13

1768. (reversible) (No27) (HMR_1155_REVNo27)
   2.2694e-06 prot_P20853 [extracellular] + pmet_HMR_1155_REV [endoplasmic reticulum] => 6,7-dihydro-5-oxo-LTB4 [endoplasmic reticulum] + H+ [endoplasmic reticulum] + NADPH [endoplasmic reticulum]
   Genes: CYP2A7

1769. (reversible) (No28) (HMR_1155_REVNo28)
   6.5669e-06 prot_P11509 [extracellular] + pmet_HMR_1155_REV [endoplasmic reticulum] => 6,7-dihydro-5-oxo-LTB4 [endoplasmic reticulum] + H+ [endoplasmic reticulum] + NADPH [endoplasmic reticulum]
   Genes: CYP2A6

1770. (No2) (HMR_1155No2)
   2.1786e-05 prot_P10635 [extracellular] + pmet_HMR_1155 [endoplasmic reticulum] => 6,7-dihydro-LTB4 [endoplasmic reticulum] + NADP+ [endoplasmic reticulum]
   Genes: CYP2D6

1771. (No3) (HMR_1155No3)
   2.1786e-05 prot_P20815 [extracellular] + pmet_HMR_1155 [endoplasmic reticulum] => 6,7-dihydro-LTB4 [endoplasmic reticulum] + NADP+ [endoplasmic reticulum]
   Genes: CYP3A5

1772. (No4) (HMR_1155No4)
   2.1786e-05 prot_P33260 [extracellular] + pmet_HMR_1155 [endoplasmic reticulum] => 6,7-dihydro-LTB4 [endoplasmic reticulum] + NADP+ [endoplasmic reticulum]
   Genes: CYP2C18

1773. (No5) (HMR_1155No5)
   1.177e-05 prot_P05181 [extracellular] + pmet_HMR_1155 [endoplasmic reticulum] => 6,7-dihydro-LTB4 [endoplasmic reticulum] + NADP+ [endoplasmic reticulum]
   Genes: CYP2E1

1774. (No6) (HMR_1155No6)
   2.1786e-05 prot_P51589 [extracellular] + pmet_HMR_1155 [endoplasmic reticulum] => 6,7-dihydro-LTB4 [endoplasmic reticulum] + NADP+ [endoplasmic reticulum]
   Genes: CYP2J2

1775. (No7) (HMR_1155No7)
   5.3163e-06 prot_P11511 [extracellular] + pmet_HMR_1155 [endoplasmic reticulum] => 6,7-dihydro-LTB4 [endoplasmic reticulum] + NADP+ [endoplasmic reticulum]
   Genes: CYP19A1

1776. (No8) (HMR_1155No8)
   2.1786e-05 prot_Q16678 [extracellular] + pmet_HMR_1155 [endoplasmic reticulum] => 6,7-dihydro-LTB4 [endoplasmic reticulum] + NADP+ [endoplasmic reticulum]
   Genes: CYP1B1

1777. (No9) (HMR_1155No9)
   1.177e-05 prot_P11712 [extracellular] + pmet_HMR_1155 [endoplasmic reticulum] => 6,7-dihydro-LTB4 [endoplasmic reticulum] + NADP+ [endoplasmic reticulum]
   Genes: CYP2C9

1778. (No10) (HMR_1155No10)
   2.1786e-05 prot_P10632 [extracellular] + pmet_HMR_1155 [endoplasmic reticulum] => 6,7-dihydro-LTB4 [endoplasmic reticulum] + NADP+ [endoplasmic reticulum]
   Genes: CYP2C8

1779. (No11) (HMR_1155No11)
   2.1786e-05 prot_P04798 [extracellular] + pmet_HMR_1155 [endoplasmic reticulum] => 6,7-dihydro-LTB4 [endoplasmic reticulum] + NADP+ [endoplasmic reticulum]
   Genes: CYP1A1

1780. (No12) (HMR_1155No12)
   2.1786e-05 prot_P05177 [extracellular] + pmet_HMR_1155 [endoplasmic reticulum] => 6,7-dihydro-LTB4 [endoplasmic reticulum] + NADP+ [endoplasmic reticulum]
   Genes: CYP1A2

1781. (No13) (HMR_1155No13)
   2.1786e-05 prot_P13584 [extracellular] + pmet_HMR_1155 [endoplasmic reticulum] => 6,7-dihydro-LTB4 [endoplasmic reticulum] + NADP+ [endoplasmic reticulum]
   Genes: CYP4B1

1782. (No14) (HMR_1155No14)
   2.1786e-05 prot_Q7Z449 [extracellular] + pmet_HMR_1155 [endoplasmic reticulum] => 6,7-dihydro-LTB4 [endoplasmic reticulum] + NADP+ [endoplasmic reticulum]
   Genes: CYP2U1

1783. (No15) (HMR_1155No15)
   2.1786e-05 prot_P08684 [extracellular] + pmet_HMR_1155 [endoplasmic reticulum] => 6,7-dihydro-LTB4 [endoplasmic reticulum] + NADP+ [endoplasmic reticulum]
   Genes: CYP3A4

1784. (No16) (HMR_1155No16)
   2.1786e-05 prot_P24462 [extracellular] + pmet_HMR_1155 [endoplasmic reticulum] => 6,7-dihydro-LTB4 [endoplasmic reticulum] + NADP+ [endoplasmic reticulum]
   Genes: CYP3A7

1785. (No17) (HMR_1155No17)
   1.177e-05 prot_P33261 [extracellular] + pmet_HMR_1155 [endoplasmic reticulum] => 6,7-dihydro-LTB4 [endoplasmic reticulum] + NADP+ [endoplasmic reticulum]
   Genes: CYP2C19

1786. (No18) (HMR_1155No18)
   2.1786e-05 prot_Q96SQ9 [extracellular] + pmet_HMR_1155 [endoplasmic reticulum] => 6,7-dihydro-LTB4 [endoplasmic reticulum] + NADP+ [endoplasmic reticulum]
   Genes: CYP2S1

1787. (No19) (HMR_1155No19)
   0.0006065 prot_Q9HBI6 [extracellular] + pmet_HMR_1155 [endoplasmic reticulum] => 6,7-dihydro-LTB4 [endoplasmic reticulum] + NADP+ [endoplasmic reticulum]
   Genes: CYP4F11

1788. (No20) (HMR_1155No20)
   2.1786e-05 prot_Q86W10 [extracellular] + pmet_HMR_1155 [endoplasmic reticulum] => 6,7-dihydro-LTB4 [endoplasmic reticulum] + NADP+ [endoplasmic reticulum]
   Genes: CYP4Z1

1789. (No21) (HMR_1155No21)
   2.1786e-05 prot_Q9HCS2 [extracellular] + pmet_HMR_1155 [endoplasmic reticulum] => 6,7-dihydro-LTB4 [endoplasmic reticulum] + NADP+ [endoplasmic reticulum]
   Genes: CYP4F12

1790. (No22) (HMR_1155No22)
   2.1786e-05 prot_Q8N118 [extracellular] + pmet_HMR_1155 [endoplasmic reticulum] => 6,7-dihydro-LTB4 [endoplasmic reticulum] + NADP+ [endoplasmic reticulum]
   Genes: CYP4X1

1791. (No23) (HMR_1155No23)
   2.1786e-05 prot_P98187 [extracellular] + pmet_HMR_1155 [endoplasmic reticulum] => 6,7-dihydro-LTB4 [endoplasmic reticulum] + NADP+ [endoplasmic reticulum]
   Genes: CYP4F8

1792. (No24) (HMR_1155No24)
   1.177e-05 prot_P20813 [extracellular] + pmet_HMR_1155 [endoplasmic reticulum] => 6,7-dihydro-LTB4 [endoplasmic reticulum] + NADP+ [endoplasmic reticulum]
   Genes: CYP2B6

1793. (No25) (HMR_1155No25)
   2.1786e-05 prot_P24903 [extracellular] + pmet_HMR_1155 [endoplasmic reticulum] => 6,7-dihydro-LTB4 [endoplasmic reticulum] + NADP+ [endoplasmic reticulum]
   Genes: CYP2F1

1794. (No26) (HMR_1155No26)
   2.1786e-05 prot_Q16696 [extracellular] + pmet_HMR_1155 [endoplasmic reticulum] => 6,7-dihydro-LTB4 [endoplasmic reticulum] + NADP+ [endoplasmic reticulum]
   Genes: CYP2A13

1795. (No27) (HMR_1155No27)
   2.1786e-05 prot_P20853 [extracellular] + pmet_HMR_1155 [endoplasmic reticulum] => 6,7-dihydro-LTB4 [endoplasmic reticulum] + NADP+ [endoplasmic reticulum]
   Genes: CYP2A7

1796. (No28) (HMR_1155No28)
   1.177e-05 prot_P11509 [extracellular] + pmet_HMR_1155 [endoplasmic reticulum] => 6,7-dihydro-LTB4 [endoplasmic reticulum] + NADP+ [endoplasmic reticulum]
   Genes: CYP2A6

1797. (No2) (HMR_1151No2)
   2.1786e-05 prot_P10635 [extracellular] + pmet_HMR_1151 [endoplasmic reticulum] => 6,7-dihydro-5-oxo-LTB4 [endoplasmic reticulum] + NADP+ [endoplasmic reticulum]
   Genes: CYP2D6

1798. (No3) (HMR_1151No3)
   2.1786e-05 prot_P20815 [extracellular] + pmet_HMR_1151 [endoplasmic reticulum] => 6,7-dihydro-5-oxo-LTB4 [endoplasmic reticulum] + NADP+ [endoplasmic reticulum]
   Genes: CYP3A5

1799. (No4) (HMR_1151No4)
   2.1786e-05 prot_P33260 [extracellular] + pmet_HMR_1151 [endoplasmic reticulum] => 6,7-dihydro-5-oxo-LTB4 [endoplasmic reticulum] + NADP+ [endoplasmic reticulum]
   Genes: CYP2C18

1800. (No5) (HMR_1151No5)
   1.177e-05 prot_P05181 [extracellular] + pmet_HMR_1151 [endoplasmic reticulum] => 6,7-dihydro-5-oxo-LTB4 [endoplasmic reticulum] + NADP+ [endoplasmic reticulum]
   Genes: CYP2E1

1801. (No6) (HMR_1151No6)
   2.1786e-05 prot_P51589 [extracellular] + pmet_HMR_1151 [endoplasmic reticulum] => 6,7-dihydro-5-oxo-LTB4 [endoplasmic reticulum] + NADP+ [endoplasmic reticulum]
   Genes: CYP2J2

1802. (No7) (HMR_1151No7)
   5.3163e-06 prot_P11511 [extracellular] + pmet_HMR_1151 [endoplasmic reticulum] => 6,7-dihydro-5-oxo-LTB4 [endoplasmic reticulum] + NADP+ [endoplasmic reticulum]
   Genes: CYP19A1

1803. (No8) (HMR_1151No8)
   2.1786e-05 prot_Q16678 [extracellular] + pmet_HMR_1151 [endoplasmic reticulum] => 6,7-dihydro-5-oxo-LTB4 [endoplasmic reticulum] + NADP+ [endoplasmic reticulum]
   Genes: CYP1B1

1804. (No9) (HMR_1151No9)
   1.177e-05 prot_P11712 [extracellular] + pmet_HMR_1151 [endoplasmic reticulum] => 6,7-dihydro-5-oxo-LTB4 [endoplasmic reticulum] + NADP+ [endoplasmic reticulum]
   Genes: CYP2C9

1805. (No10) (HMR_1151No10)
   2.1786e-05 prot_P10632 [extracellular] + pmet_HMR_1151 [endoplasmic reticulum] => 6,7-dihydro-5-oxo-LTB4 [endoplasmic reticulum] + NADP+ [endoplasmic reticulum]
   Genes: CYP2C8

1806. (No11) (HMR_1151No11)
   2.1786e-05 prot_P04798 [extracellular] + pmet_HMR_1151 [endoplasmic reticulum] => 6,7-dihydro-5-oxo-LTB4 [endoplasmic reticulum] + NADP+ [endoplasmic reticulum]
   Genes: CYP1A1

1807. (No12) (HMR_1151No12)
   2.1786e-05 prot_P05177 [extracellular] + pmet_HMR_1151 [endoplasmic reticulum] => 6,7-dihydro-5-oxo-LTB4 [endoplasmic reticulum] + NADP+ [endoplasmic reticulum]
   Genes: CYP1A2

1808. (No13) (HMR_1151No13)
   2.1786e-05 prot_P13584 [extracellular] + pmet_HMR_1151 [endoplasmic reticulum] => 6,7-dihydro-5-oxo-LTB4 [endoplasmic reticulum] + NADP+ [endoplasmic reticulum]
   Genes: CYP4B1

1809. (No14) (HMR_1151No14)
   2.1786e-05 prot_Q7Z449 [extracellular] + pmet_HMR_1151 [endoplasmic reticulum] => 6,7-dihydro-5-oxo-LTB4 [endoplasmic reticulum] + NADP+ [endoplasmic reticulum]
   Genes: CYP2U1

1810. (No15) (HMR_1151No15)
   2.1786e-05 prot_P08684 [extracellular] + pmet_HMR_1151 [endoplasmic reticulum] => 6,7-dihydro-5-oxo-LTB4 [endoplasmic reticulum] + NADP+ [endoplasmic reticulum]
   Genes: CYP3A4

1811. (No16) (HMR_1151No16)
   2.1786e-05 prot_P24462 [extracellular] + pmet_HMR_1151 [endoplasmic reticulum] => 6,7-dihydro-5-oxo-LTB4 [endoplasmic reticulum] + NADP+ [endoplasmic reticulum]
   Genes: CYP3A7

1812. (No17) (HMR_1151No17)
   2.1786e-05 prot_Q96SQ9 [extracellular] + pmet_HMR_1151 [endoplasmic reticulum] => 6,7-dihydro-5-oxo-LTB4 [endoplasmic reticulum] + NADP+ [endoplasmic reticulum]
   Genes: CYP2S1

1813. (No18) (HMR_1151No18)
   0.0006065 prot_Q9HBI6 [extracellular] + pmet_HMR_1151 [endoplasmic reticulum] => 6,7-dihydro-5-oxo-LTB4 [endoplasmic reticulum] + NADP+ [endoplasmic reticulum]
   Genes: CYP4F11

1814. (No19) (HMR_1151No19)
   2.1786e-05 prot_Q86W10 [extracellular] + pmet_HMR_1151 [endoplasmic reticulum] => 6,7-dihydro-5-oxo-LTB4 [endoplasmic reticulum] + NADP+ [endoplasmic reticulum]
   Genes: CYP4Z1

1815. (No20) (HMR_1151No20)
   2.1786e-05 prot_Q9HCS2 [extracellular] + pmet_HMR_1151 [endoplasmic reticulum] => 6,7-dihydro-5-oxo-LTB4 [endoplasmic reticulum] + NADP+ [endoplasmic reticulum]
   Genes: CYP4F12

1816. (No21) (HMR_1151No21)
   2.1786e-05 prot_Q8N118 [extracellular] + pmet_HMR_1151 [endoplasmic reticulum] => 6,7-dihydro-5-oxo-LTB4 [endoplasmic reticulum] + NADP+ [endoplasmic reticulum]
   Genes: CYP4X1

1817. (No22) (HMR_1151No22)
   2.1786e-05 prot_P98187 [extracellular] + pmet_HMR_1151 [endoplasmic reticulum] => 6,7-dihydro-5-oxo-LTB4 [endoplasmic reticulum] + NADP+ [endoplasmic reticulum]
   Genes: CYP4F8

1818. (No23) (HMR_1151No23)
   1.177e-05 prot_P20813 [extracellular] + pmet_HMR_1151 [endoplasmic reticulum] => 6,7-dihydro-5-oxo-LTB4 [endoplasmic reticulum] + NADP+ [endoplasmic reticulum]
   Genes: CYP2B6

1819. (No24) (HMR_1151No24)
   2.1786e-05 prot_P24903 [extracellular] + pmet_HMR_1151 [endoplasmic reticulum] => 6,7-dihydro-5-oxo-LTB4 [endoplasmic reticulum] + NADP+ [endoplasmic reticulum]
   Genes: CYP2F1

1820. (No25) (HMR_1151No25)
   2.1786e-05 prot_Q16696 [extracellular] + pmet_HMR_1151 [endoplasmic reticulum] => 6,7-dihydro-5-oxo-LTB4 [endoplasmic reticulum] + NADP+ [endoplasmic reticulum]
   Genes: CYP2A13

1821. (No26) (HMR_1151No26)
   2.1786e-05 prot_P20853 [extracellular] + pmet_HMR_1151 [endoplasmic reticulum] => 6,7-dihydro-5-oxo-LTB4 [endoplasmic reticulum] + NADP+ [endoplasmic reticulum]
   Genes: CYP2A7

1822. (No27) (HMR_1151No27)
   1.177e-05 prot_P11509 [extracellular] + pmet_HMR_1151 [endoplasmic reticulum] => 6,7-dihydro-5-oxo-LTB4 [endoplasmic reticulum] + NADP+ [endoplasmic reticulum]
   Genes: CYP2A6

1823. (arm) (arm_HMR_1191)
   5-oxo-(6E)-12-epi-LTB4 + H+ + NADPH => pmet_HMR_1191  (mitochondria)
   Genes: DHRS4 or CBR1 or CBR3

1824. (No1) (HMR_1191No1)
   1.5518e-06 prot_Q9BTZ2 [extracellular] + pmet_HMR_1191 [mitochondria] => 6-trans-12-epi-LTB4 [mitochondria] + NADP+ [mitochondria]
   Genes: DHRS4

1825. (reversible) (arm) (arm_HMR_1191_REV)
   6-trans-12-epi-LTB4 + NADP+ => pmet_HMR_1191_REV  (mitochondria)
   Genes: DHRS4 or CBR1 or CBR3

1826. (reversible) (No1) (HMR_1191_REVNo1)
   1.1431e-06 prot_Q9BTZ2 [extracellular] + pmet_HMR_1191_REV [mitochondria] => 5-oxo-(6E)-12-epi-LTB4 [mitochondria] + H+ [mitochondria] + NADPH [mitochondria]
   Genes: DHRS4

1827. (arm) (arm_HMR_1194)
   5-oxo-(6E)-12-epi-LTB4 + H+ + NADPH => pmet_HMR_1194  (mitochondria)
   Genes: CYP3A43 or CYP2D6 or CYP3A5 or CYP2C18 or CYP2E1 or CYP2J2 or CYP19A1 or CYP1B1 or CYP2C9 or CYP2C8 or CYP1A1 or CYP1A2 or CYP4B1 or CYP2U1 or CYP3A4 or CYP3A7 or CYP2C19 or CYP2S1 or CYP4F11 or CYP4Z1 or CYP4F12 or CYP4X1 or CYP4F8 or CYP2B6 or CYP2F1 or CYP2A13 or CYP2A7 or CYP2A6

1828. (No1) (HMR_1194No1)
   2.1786e-05 prot_Q9HB55 [extracellular] + pmet_HMR_1194 [mitochondria] => 6,7-dihydro-5-oxo-12-epi-LTB4 [mitochondria] + NADP+ [mitochondria]
   Genes: CYP3A43

1829. (reversible) (arm) (arm_HMR_1194_REV)
   6,7-dihydro-5-oxo-12-epi-LTB4 + NADP+ => pmet_HMR_1194_REV  (mitochondria)
   Genes: CYP3A43 or CYP2D6 or CYP3A5 or CYP2C18 or CYP2E1 or CYP2J2 or CYP19A1 or CYP1B1 or CYP2C9 or CYP2C8 or CYP1A1 or CYP1A2 or CYP4B1 or CYP2U1 or CYP3A4 or CYP3A7 or CYP2C19 or CYP2S1 or CYP4F11 or CYP4Z1 or CYP4F12 or CYP4X1 or CYP4F8 or CYP2B6 or CYP2F1 or CYP2A13 or CYP2A7 or CYP2A6

1830. (reversible) (No1) (HMR_1194_REVNo1)
   2.2694e-06 prot_Q9HB55 [extracellular] + pmet_HMR_1194_REV [mitochondria] => 5-oxo-(6E)-12-epi-LTB4 [mitochondria] + H+ [mitochondria] + NADPH [mitochondria]
   Genes: CYP3A43

1831. (reversible) (No2) (HMR_1194_REVNo2)
   2.2694e-06 prot_P10635 [extracellular] + pmet_HMR_1194_REV [mitochondria] => 5-oxo-(6E)-12-epi-LTB4 [mitochondria] + H+ [mitochondria] + NADPH [mitochondria]
   Genes: CYP2D6

1832. (reversible) (No3) (HMR_1194_REVNo3)
   2.2694e-06 prot_P20815 [extracellular] + pmet_HMR_1194_REV [mitochondria] => 5-oxo-(6E)-12-epi-LTB4 [mitochondria] + H+ [mitochondria] + NADPH [mitochondria]
   Genes: CYP3A5

1833. (reversible) (No4) (HMR_1194_REVNo4)
   2.2694e-06 prot_P33260 [extracellular] + pmet_HMR_1194_REV [mitochondria] => 5-oxo-(6E)-12-epi-LTB4 [mitochondria] + H+ [mitochondria] + NADPH [mitochondria]
   Genes: CYP2C18

1834. (reversible) (No5) (HMR_1194_REVNo5)
   6.5669e-06 prot_P05181 [extracellular] + pmet_HMR_1194_REV [mitochondria] => 5-oxo-(6E)-12-epi-LTB4 [mitochondria] + H+ [mitochondria] + NADPH [mitochondria]
   Genes: CYP2E1

1835. (reversible) (No6) (HMR_1194_REVNo6)
   2.2694e-06 prot_P51589 [extracellular] + pmet_HMR_1194_REV [mitochondria] => 5-oxo-(6E)-12-epi-LTB4 [mitochondria] + H+ [mitochondria] + NADPH [mitochondria]
   Genes: CYP2J2

1836. (reversible) (No7) (HMR_1194_REVNo7)
   5.3163e-06 prot_P11511 [extracellular] + pmet_HMR_1194_REV [mitochondria] => 5-oxo-(6E)-12-epi-LTB4 [mitochondria] + H+ [mitochondria] + NADPH [mitochondria]
   Genes: CYP19A1

1837. (reversible) (No8) (HMR_1194_REVNo8)
   2.2694e-06 prot_Q16678 [extracellular] + pmet_HMR_1194_REV [mitochondria] => 5-oxo-(6E)-12-epi-LTB4 [mitochondria] + H+ [mitochondria] + NADPH [mitochondria]
   Genes: CYP1B1

1838. (reversible) (No9) (HMR_1194_REVNo9)
   6.5669e-06 prot_P11712 [extracellular] + pmet_HMR_1194_REV [mitochondria] => 5-oxo-(6E)-12-epi-LTB4 [mitochondria] + H+ [mitochondria] + NADPH [mitochondria]
   Genes: CYP2C9

1839. (reversible) (No10) (HMR_1194_REVNo10)
   2.2694e-06 prot_P10632 [extracellular] + pmet_HMR_1194_REV [mitochondria] => 5-oxo-(6E)-12-epi-LTB4 [mitochondria] + H+ [mitochondria] + NADPH [mitochondria]
   Genes: CYP2C8

1840. (reversible) (No11) (HMR_1194_REVNo11)
   2.2694e-06 prot_P04798 [extracellular] + pmet_HMR_1194_REV [mitochondria] => 5-oxo-(6E)-12-epi-LTB4 [mitochondria] + H+ [mitochondria] + NADPH [mitochondria]
   Genes: CYP1A1

1841. (reversible) (No12) (HMR_1194_REVNo12)
   2.2694e-06 prot_P05177 [extracellular] + pmet_HMR_1194_REV [mitochondria] => 5-oxo-(6E)-12-epi-LTB4 [mitochondria] + H+ [mitochondria] + NADPH [mitochondria]
   Genes: CYP1A2

1842. (reversible) (No13) (HMR_1194_REVNo13)
   2.2694e-06 prot_P13584 [extracellular] + pmet_HMR_1194_REV [mitochondria] => 5-oxo-(6E)-12-epi-LTB4 [mitochondria] + H+ [mitochondria] + NADPH [mitochondria]
   Genes: CYP4B1

1843. (reversible) (No14) (HMR_1194_REVNo14)
   2.2694e-06 prot_Q7Z449 [extracellular] + pmet_HMR_1194_REV [mitochondria] => 5-oxo-(6E)-12-epi-LTB4 [mitochondria] + H+ [mitochondria] + NADPH [mitochondria]
   Genes: CYP2U1

1844. (reversible) (No15) (HMR_1194_REVNo15)
   6.5669e-06 prot_P08684 [extracellular] + pmet_HMR_1194_REV [mitochondria] => 5-oxo-(6E)-12-epi-LTB4 [mitochondria] + H+ [mitochondria] + NADPH [mitochondria]
   Genes: CYP3A4

1845. (reversible) (No16) (HMR_1194_REVNo16)
   2.2694e-06 prot_P24462 [extracellular] + pmet_HMR_1194_REV [mitochondria] => 5-oxo-(6E)-12-epi-LTB4 [mitochondria] + H+ [mitochondria] + NADPH [mitochondria]
   Genes: CYP3A7

1846. (reversible) (No17) (HMR_1194_REVNo17)
   6.5669e-06 prot_P33261 [extracellular] + pmet_HMR_1194_REV [mitochondria] => 5-oxo-(6E)-12-epi-LTB4 [mitochondria] + H+ [mitochondria] + NADPH [mitochondria]
   Genes: CYP2C19

1847. (reversible) (No18) (HMR_1194_REVNo18)
   2.2694e-06 prot_Q96SQ9 [extracellular] + pmet_HMR_1194_REV [mitochondria] => 5-oxo-(6E)-12-epi-LTB4 [mitochondria] + H+ [mitochondria] + NADPH [mitochondria]
   Genes: CYP2S1

1848. (reversible) (No19) (HMR_1194_REVNo19)
   6.5669e-06 prot_Q9HBI6 [extracellular] + pmet_HMR_1194_REV [mitochondria] => 5-oxo-(6E)-12-epi-LTB4 [mitochondria] + H+ [mitochondria] + NADPH [mitochondria]
   Genes: CYP4F11

1849. (reversible) (No20) (HMR_1194_REVNo20)
   2.2694e-06 prot_Q86W10 [extracellular] + pmet_HMR_1194_REV [mitochondria] => 5-oxo-(6E)-12-epi-LTB4 [mitochondria] + H+ [mitochondria] + NADPH [mitochondria]
   Genes: CYP4Z1